2-Oxocarboxylic acid metabolism - Martes martes (European pine marten)
KEGG pathway mmaq01210
Organism: Martes martes (European pine marten)
Projected from a reference pathway through KEGG orthologs, so not all of it need apply to this organism.
Only part of this genome's gene assignments is listed here.
Class: Pathway map

[Citrate cycle, first carbon oxidation, oxaloacetate => 2-oxoglutarate (module M00010, partly present)]
(1) Oxaloacetate + Acetyl-CoA => Citrate. Reaction R00351.
(2) Citrate => Isocitrate. Citrate <=> cis-Aconitate + H2O (R01325, EC 4.2.1.3). Catalysed by aconitate hydratase: ACO2 (308347601), ACO1 (308353087). Then: Isocitrate <=> cis-Aconitate + H2O (R01900, EC 4.2.1.3). Catalysed by aconitate hydratase: ACO2, ACO1. Alternatively: Citrate <=> Isocitrate (R01324, EC 4.2.1.3). Catalysed by aconitate hydratase: ACO2, ACO1.
(3) Isocitrate => 2-Oxoglutarate. Isocitrate + NAD+ <=> 2-Oxoglutarate + CO2 + NADH + H+ (R00709, EC 1.1.1.41). Catalysed by isocitrate dehydrogenase (NAD+): IDH3G (308337691), IDH3A (308345797), IDH3B (308348563), LOC308351883 (308351883).

[Further reactions]
L-Glutamate => N-Acetyl-L-glutamate. Acetyl-CoA + L-Glutamate <=> CoA + N-Acetyl-L-glutamate (R00259, EC 2.3.1.1). Catalysed by N-acetylglutamate synthase: NAGS (308356722).
Links 2-Oxoglutarate + L-Phenylalanine and L-Glutamate + Phenylpyruvate. L-Phenylalanine + 2-Oxoglutarate <=> Phenylpyruvate + L-Glutamate (R00694, EC 2.6.1.1). Catalysed by aspartate aminotransferase, mitochondrial: GOT2 (308358000).
Links 2-Oxoglutarate + L-Tyrosine and L-Glutamate + 3-(4-Hydroxyphenyl)pyruvate. L-Tyrosine + 2-Oxoglutarate <=> 3-(4-Hydroxyphenyl)pyruvate + L-Glutamate (R00734, EC 2.6.1.1). Catalysed by aspartate aminotransferase, mitochondrial: GOT2.
2-Oxoglutarate => Succinyl-CoA. 2-Oxoglutarate + CoA + NAD+ <=> Succinyl-CoA + CO2 + NADH + H+ (R08549, EC 1.2.1.105). Catalysed by 2-oxoglutarate dehydrogenase E1 component: OGDH (308352713), OGDHL (308355492); dihydrolipoyl dehydrogenase: DLD (308352425).
2-Oxoadipate => Glutaryl-CoA. 2-Oxoadipate + CoA + NAD+ <=> Glutaryl-CoA + CO2 + NADH + H+ (R01933, EC 1.2.1.-). Catalysed by dihydrolipoyl dehydrogenase: DLD.
2-Oxoadipate <=> L-2-Aminoadipate. L-2-Aminoadipate + 2-Oxoglutarate <=> 2-Oxoadipate + L-Glutamate (R01939, EC 2.6.1.39). Catalysed by kynurenine/2-aminoadipate aminotransferase: AADAT (308338573).
Pyruvate => Acetyl-CoA. Pyruvate + CoA + NAD+ <=> Acetyl-CoA + CO2 + NADH + H+ (R00209, EC 1.2.1.104). Catalysed by pyruvate dehydrogenase E1 component subunit beta: PDHB (308347960), LOC308354437 (308354437); dihydrolipoyl dehydrogenase: DLD.
3-Methyl-2-oxobutanoic acid => 2-Methylpropanoyl-CoA. 3-Methyl-2-oxobutanoic acid + CoA + NAD+ <=> 2-Methylpropanoyl-CoA + CO2 + NADH + H+ (R01210, EC 1.2.1.25). Catalysed by 2-oxoisovalerate dehydrogenase E1 component subunit alpha: BCKDHA (308358062); dihydrolipoyl dehydrogenase: DLD.
(S)-3-Methyl-2-oxopentanoic acid => (S)-2-Methylbutanoyl-CoA. (S)-3-Methyl-2-oxopentanoic acid + CoA + NAD+ <=> (S)-2-Methylbutanoyl-CoA + CO2 + NADH + H+ (R03171, EC 1.2.1.25). Catalysed by 2-oxoisovalerate dehydrogenase E1 component subunit alpha: BCKDHA; dihydrolipoyl dehydrogenase: DLD.
Oxaloacetate <=> L-Aspartate. L-Aspartate + 2-Oxoglutarate <=> Oxaloacetate + L-Glutamate (R00355, EC 2.6.1.1). Catalysed by aspartate aminotransferase, mitochondrial: GOT2.
4-Methyl-2-oxopentanoate => 3-Methylbutanoyl-CoA. 4-Methyl-2-oxopentanoate + CoA + NAD+ <=> 3-Methylbutanoyl-CoA + CO2 + NADH + H+ (R01651, EC 1.2.1.25). Catalysed by 2-oxoisovalerate dehydrogenase E1 component subunit alpha: BCKDHA; dihydrolipoyl dehydrogenase: DLD.
L-Alanine <=> Pyruvate. L-Alanine + Glyoxylate <=> Pyruvate + Glycine (R00369, EC 2.6.1.44). Catalysed by alanine-glyoxylate transaminase / serine-glyoxylate transaminase / serine-pyruvate transaminase: AGXT (308339464).
